# Cardiolipin Biosynthesis CL(18:0/18:1(11Z)/18:1(11Z)/20:4(5Z,8Z,11Z,14Z)) (SMP0069565, PW070578)

Organism: Mus musculus
Category: Metabolic

## Description
Cardiolipin (CL) is an important component of the inner mitochondrial membrane where it constitutes about 20% of the total lipid composition. It is essential for the optimal function of numerous enzymes that are involved in mitochondrial energy metabolism (Wikipedia). Cardiolipin biosynthesis occurs mainly in the mitochondria, but there also exists an alternative synthesis route for CDP-diacylglycerol that takes place in the endoplasmic reticulum. This second route may supplement this pathway. All membrane-localized enzymes are coloured dark green in the image. First, dihydroxyacetone phosphate (or glycerone phosphate) from glycolysis is used by the cytosolic enzyme glycerol-3-phosphate dehydrogenase [NAD(+)] to synthesize sn-glycerol 3-phosphate. Second, the mitochondrial outer membrane enzyme glycerol-3-phosphate acyltransferase esterifies an acyl-group to the sn-1 position of sn-glycerol 3-phosphate to form 1-acyl-sn-glycerol 3-phosphate (lysophosphatidic acid or LPA). Third, the enzyme 1-acyl-sn-glycerol-3-phosphate acyltransferase converts LPA into phosphatidic acid (PA or 1,2-diacyl-sn-glycerol 3-phosphate) by esterifying an acyl-group to the sn-2 position of the glycerol backbone. PA is then transferred to the inner mitochondrial membrane to continue cardiolipin synthesis. Fourth, magnesium-dependent phosphatidate cytidylyltransferase catalyzes the conversion of PA into CDP-diacylglycerol. Fifth, CDP-diacylglycerol--glycerol-3-phosphate 3-phosphatidyltransferase synthesizes phosphatidylglycerophosphate (PGP). Sixth, phosphatidylglycerophosphatase and protein-tyrosine phosphatase dephosphorylates PGP to form phosphatidylglycerol (PG). Last, cardiolipin synthase catalyzes the synthesis of cardiolipin by transferring a phosphatidyl group from a second CDP-diacylglycerol to PG. It requires a divalent metal cation cofactor.

## Steps
1. NADH + Dihydroxyacetone phosphate + Hydrogen Ion => NAD + Glycerol 3-phosphate; catalyst: Glycerol-3-phosphate dehydrogenase [NAD(+)], cytoplasmic (Gpd1)
2. Stearoyl-CoA + Glycerol 3-phosphate => Coenzyme A + LPA(18:0/0:0); catalyst: Glycerol-3-phosphate acyltransferase 1, mitochondrial (Gpam)
3. LPA(18:0/0:0) + cis-Vaccenoyl-CoA => Coenzyme A + PA(18:0/18:1(11Z)); catalyst: 1-acyl-sn-glycerol-3-phosphate acyltransferase epsilon (Agpat5)
4. Transport: PA(18:0/18:1(11Z)) [Mitochondrial Outer Membrane] => PA(18:0/18:1(11Z)) [Mitochondrial Inner Membrane]
5. Cytidine triphosphate + PA(18:0/18:1(11Z)) => CDP-DG(18:0/18:1(11Z)) + Pyrophosphate; catalyst: Phosphatidate cytidylyltransferase 2 (Cds2); EC 2.7.7.41
6. CDP-DG(18:0/18:1(11Z)) + Glycerol 3-phosphate => Cytidine monophosphate + PGP(18:0/18:1(11Z)); catalyst: CDP-diacylglycerol--glycerol-3-phosphate 3-phosphatidyltransferase, mitochondrial (Pgs1); EC 2.7.8.5
7. Water + PGP(18:0/18:1(11Z)) => PG(18:0/18:1(11Z)) + Phosphate; catalyst: Phosphatidylglycerophosphatase and protein-tyrosine phosphatase 1 (Ptpmt1)
8. PG(18:0/18:1(11Z)) + CDP-DG(18:1(11Z)/20:4(5Z,8Z,11Z,14Z)) => Cytidine monophosphate + CL(18:0/18:1(11Z)/18:1(11Z)/20:4(5Z,8Z,11Z,14Z)); catalyst: Cardiolipin synthase (CMP-forming) (Crls1)

## Linked pathways
Glycolysis via Dihydroxyacetone phosphate

## Proteins
Glycerol-3-phosphate acyltransferase 1, mitochondrial (Gpam, Q61586); Phosphatidylglycerophosphatase and protein-tyrosine phosphatase 1 (Ptpmt1, Q66GT5); CDP-diacylglycerol--glycerol-3-phosphate 3-phosphatidyltransferase, mitochondrial (Pgs1, Q8BHF7); Phosphatidate cytidylyltransferase 2 (Cds2, Q99L43); 1-acyl-sn-glycerol-3-phosphate acyltransferase epsilon (Agpat5, Q9D1E8); Cardiolipin synthase (CMP-forming) (Crls1, Q80ZM8); Glycerol-3-phosphate dehydrogenase [NAD(+)], cytoplasmic (Gpd1, P13707)

## Metabolites
CDP-DG(18:0/18:1(11Z)); CDP-DG(18:1(11Z)/20:4(5Z,8Z,11Z,14Z)); CL(18:0/18:1(11Z)/18:1(11Z)/20:4(5Z,8Z,11Z,14Z)); Coenzyme A; Cytidine monophosphate; Cytidine triphosphate; Dihydroxyacetone phosphate; Glycerol 3-phosphate; Hydrogen Ion; LPA(18:0/0:0); NAD; NADH; PA(18:0/18:1(11Z)); PG(18:0/18:1(11Z)); PGP(18:0/18:1(11Z)); Phosphate; Pyrophosphate; Stearoyl-CoA; Water; cis-Vaccenoyl-CoA